Amino sugar and nucleotide sugar metabolism in Vulgatibacter incomptus
Subsystem of KBase model GCF_001263175.1, a genome-scale metabolic model of Vulgatibacter incomptus. It holds 7 reactions and 9 genes.
The model file names no subsystems; reactions are grouped by the subsystem or pathway that their identifiers have in BiGG, VMH, KEGG or MetaCyc, so a group may be only a fragment of its pathway.

reaction | equation | compartment | EC | gene rule | PMID
UDP-N-acetyl-D-glucosamine 2-epimerase | H2O + UDP-N-acetylglucosamine -> UDP + N-Acetyl-D-mannosamine | cytosol | 3.2.1.183, 5.1.3.14 | AKJ08_RS12905 and AKJ08_RS17075 | -
UDP-N-acetyl-D-glucosamine 4-epimerase | UDP-N-acetylglucosamine <-> UDP-N-acetyl-D-galactosamine | cytosol | 5.1.3.2, 5.1.3.7 | AKJ08_RS01505 and AKJ08_RS00295 and AKJ08_RS03820 and AKJ08_RS06960 | -
UDP-N-acetyl-D-glucosamine 2-epimerase | UDP-N-acetylglucosamine <-> UDP-N-acetyl-D-mannosamine | cytosol | 5.1.3.14 | AKJ08_RS12905 and AKJ08_RS17075 | -
UDP-N-acetylmuramate:NADP+ oxidoreductase | NADP + UDP-MurNAc <-> NADPH + H+ + UDP-N-acetylglucosamine enolpyruvate | cytosol | 1.1.1.158, 1.3.1.98 | AKJ08_RS11005 | -
Phosphoenolpyruvate:UDP-N-acetyl-D-glucosamine 1-carboxyvinyl-transferase | UDP-N-acetylglucosamine + Phosphoenolpyruvate <-> Phosphate + UDP-N-acetylglucosamine enolpyruvate | cytosol | 2.5.1.7 | AKJ08_RS11450 | -
D-Glucosamine 1-phosphate 1,6-phosphomutase | D-Glucosamine1-phosphate <-> D-Glucosamine phosphate | cytosol | 5.4.2.10 | AKJ08_RS09860 | -
Acetyl-CoA:D-glucosamine-1-phosphate N-acetyltransferase | Acetyl-CoA + D-Glucosamine1-phosphate -> CoA + H+ + N-Acetyl-D-glucosamine1-phosphate | cytosol | 2.3.1.157 | - | -